One subsystem of filtered-Reactions.tbl (DriesClose/Validation-PaRMMoSaHN), a genome-scale metabolic model of an organism or community that the file does not name: 5 reactions and 2 genes.

1. alpha-D-Glucose 1-phosphate 1,6-phosphomutase, EC 5.4.2.2, 2.7.5.1
   Glucose-1-phosphate <-> D-glucose-6-phosphate  (cytosol)
   Genes: KMAKEL_12635

2. D-Ribose 1,5-phosphomutase, EC 5.4.2.7, 2.7.5.6
   Ribose 1-phosphate <-> ribose-5-phosphate  (cytosol)
   Genes: KMAKEL_08225 or KMAKEL_12635

3. alpha-D-Hexose 1-phosphate 1,6-phosphomutase, EC 5.4.2.2, 2.7.5.1
   alpha-D-Hexose 1-phosphate <-> alpha-D-Hexose 6-phosphate  (cytosol)
   Genes: KMAKEL_12635

4. alpha-D-glucose 1,6-phosphomutase, EC 5.4.2.2, 2.7.5.1
   Glucose-1-phosphate <-> beta-D-Glucose 6-phosphate  (cytosol)
   Genes: KMAKEL_12635

5. D-Ribose 1,5-phosphomutase, EC 5.4.2.7, 2.7.5.6
   Ribose 1-phosphate <-> alpha-D-Ribose 5-phosphate  (cytosol)
   Genes: KMAKEL_08225 or KMAKEL_12635

Subsystem: CDP-6-deoxy-D-gulose biosynthesis